One subsystem of modelSbo (franciscozorrilla/Chalmers-iGEM2018), a genome-scale metabolic model of an organism or community that the file does not name: 33 reactions and 12 genes.

- 4-diphospho-1D-myo-inositol pentakisphosphate + ATP + 2 H+ -> 4,5-bis(diphospho)-1D-myo-inositol tetrakisphosphate + ADP + H2O in the cytoplasm. 4PP-IP5 pyrophosphorylation to 4,5-PP2-IP4 (EC 2.7.4.21), encoded by KQC44951.1. Included by getModelFromHomology
- ATP + H+ + myo-inositol hexakisphosphate -> 5-diphospho-1D-myo-inositol pentakisphosphate + ADP in the cytoplasm. 5-diphosphoinositol-1,2,3,4,6-pentakisphosphate synthase (EC 2.7.4.21), encoded by KQC44951.1. Included by getModelFromHomology
- 6-diphospho-1D-myo-inositol pentakisphosphate + ATP + 2 H+ -> 5,6-bis(diphospho)-1D-myo-inositol tetrakisphosphate + ADP + H2O in the cytoplasm. 6PP-IP5 pyrophosphorylation to 5,6-PP2-IP4 (EC 2.7.4.21), encoded by KQC44951.1. Included by getModelFromHomology
- ATP + 5 H+ + myo-inositol 1,3,4,5,6-pentakisphosphate + 2 phosphate -> 5,6-bis(diphospho)-1D-myo-inositol tetrakisphosphate + ADP + 2 H2O in the cytoplasm. diphosphoinositol-1,3,4,6-tetrakisphosphate synthase (EC 2.7.4.21), encoded by KQC44951.1. Included by getModelFromHomology
- 1D-myo-inositol 1,4,5-trisphosphate + ATP + H+ -> 1D-myo-inositol 1,4,5,6-tetrakisphosphate + ADP in the nucleus. inositol-1,4,5-triphosphate 6-kinase, nucleus (EC 2.7.1.151), encoded by KQC44804.1. Included by getModelFromHomology
- 1D-myo-inositol 1,4,5,6-tetrakisphosphate + ATP + H+ -> ADP + myo-inositol 1,3,4,5,6-pentakisphosphate in the nucleus. inositol-1,4,5,6- tetrakisphosphate 3-kinase, nucleus (EC 2.7.1.151), encoded by KQC44804.1. Included by getModelFromHomology
- 1D-myo-inositol 1,4,5-trisphosphate + ATP + H+ -> 1D-myo-inositol 1,3,4,5-tetrakisphosphate + ADP in the nucleus. inositol-1,4,5-trisphosphate 3-kinase, nucleus (EC 2.7.1.151), encoded by KQC44804.1. Included by getModelFromHomology
- 1D-myo-inositol 1,3,4,5-tetrakisphosphate + ATP + H+ -> ADP + myo-inositol 1,3,4,5,6-pentakisphosphate in the nucleus. inositol-1,3,4,5-triphosphate 6-kinase, nucleus (EC 2.7.1.151), encoded by KQC44804.1. Included by getModelFromHomology
- 1-phosphatidyl-1D-myo-inositol (1-16:0, 2-16:1) + ATP -> H+ + ADP + 1-phosphatidyl-1D-myo-inositol 3-phosphate (1-16:0, 2-16:1) in the vacuolar membrane. phosphatidylinositol 3-kinase (1-16:0, 2-16:1), vacuolar membrane (EC 2.7.1.137, 2.7.11.1), encoded by KQC45509.1 and KQC42336.1. Included by getModelFromHomology
- ATP + 1-phosphatidyl-1D-myo-inositol (1-16:1, 2-16:1) -> H+ + ADP + 1-phosphatidyl-1D-myo-inositol 3-phosphate (1-16:1, 2-16:1) in the vacuolar membrane. phosphatidylinositol 3-kinase (1-16:1, 2-16:1), vacuolar membrane (EC 2.7.1.137, 2.7.11.1), encoded by KQC45509.1 and KQC42336.1. Included by getModelFromHomology
- ATP + 1-phosphatidyl-1D-myo-inositol (1-18:0, 2-16:1) -> H+ + ADP + 1-phosphatidyl-1D-myo-inositol 3-phosphate (1-18:0, 2-16:1) in the vacuolar membrane. phosphatidylinositol 3-kinase (1-18:0, 2-16:1), vacuolar membrane (EC 2.7.1.137, 2.7.11.1), encoded by KQC45509.1 and KQC42336.1. Included by getModelFromHomology
- ATP + 1-phosphatidyl-1D-myo-inositol (1-18:1, 2-16:1) -> H+ + ADP + 1-phosphatidyl-1D-myo-inositol 3-phosphate (1-18:1, 2-16:1) in the vacuolar membrane. phosphatidylinositol 3-kinase (1-18:1, 2-16:1), vacuolar membrane (EC 2.7.1.137, 2.7.11.1), encoded by KQC45509.1 and KQC42336.1. Included by getModelFromHomology
- ATP + 1-phosphatidyl-1D-myo-inositol (1-16:0, 2-18:1) -> H+ + ADP + 1-phosphatidyl-1D-myo-inositol 3-phosphate (1-16:0, 2-18:1) in the vacuolar membrane. phosphatidylinositol 3-kinase (1-16:0, 2-18:1), vacuolar membrane (EC 2.7.1.137, 2.7.11.1), encoded by KQC45509.1 and KQC42336.1. Included by getModelFromHomology
- ATP + 1-phosphatidyl-1D-myo-inositol (1-16:1, 2-18:1) -> H+ + ADP + 1-phosphatidyl-1D-myo-inositol 3-phosphate (1-16:1, 2-18:1) in the vacuolar membrane. phosphatidylinositol 3-kinase (1-16:1, 2-18:1), vacuolar membrane (EC 2.7.1.137, 2.7.11.1), encoded by KQC45509.1 and KQC42336.1. Included by getModelFromHomology
- ATP + 1-phosphatidyl-1D-myo-inositol (1-18:0, 2-18:1) -> H+ + ADP + 1-phosphatidyl-1D-myo-inositol 3-phosphate (1-18:0, 2-18:1) in the vacuolar membrane. phosphatidylinositol 3-kinase (1-18:0, 2-18:1), vacuolar membrane (EC 2.7.1.137, 2.7.11.1), encoded by KQC45509.1 and KQC42336.1. Included by getModelFromHomology
- ATP + 1-phosphatidyl-1D-myo-inositol (1-18:1, 2-18:1) -> H+ + ADP + 1-phosphatidyl-1D-myo-inositol 3-phosphate (1-18:1, 2-18:1) in the vacuolar membrane. phosphatidylinositol 3-kinase (1-18:1, 2-18:1), vacuolar membrane (EC 2.7.1.137, 2.7.11.1), encoded by KQC45509.1 and KQC42336.1. Included by getModelFromHomology
- H2O + 1-phosphatidyl-1D-myo-inositol 3-phosphate (1-16:0, 2-16:1) -> phosphate + 1-phosphatidyl-1D-myo-inositol (1-16:0, 2-16:1) in the cytoplasm. PI 3-P phosphatase (1-16:0, 2-16:1), cytoplasm (EC 3.1.3.-, 3.1.3.36, 3.1.3.64), encoded by KQC41046.1 or KQC41448.1 or KQC42874.1. Included by getModelFromHomology
- H2O + 1-phosphatidyl-1D-myo-inositol 3-phosphate (1-16:1, 2-16:1) -> phosphate + 1-phosphatidyl-1D-myo-inositol (1-16:1, 2-16:1) in the cytoplasm. PI 3-P phosphatase (1-16:1, 2-16:1), cytoplasm (EC 3.1.3.-, 3.1.3.36, 3.1.3.64), encoded by KQC41046.1 or KQC41448.1 or KQC42874.1. Included by getModelFromHomology
- H2O + 1-phosphatidyl-1D-myo-inositol 3-phosphate (1-18:0, 2-16:1) -> phosphate + 1-phosphatidyl-1D-myo-inositol (1-18:0, 2-16:1) in the cytoplasm. PI 3-P phosphatase (1-18:0, 2-16:1), cytoplasm (EC 3.1.3.-, 3.1.3.36, 3.1.3.64), encoded by KQC41046.1 or KQC41448.1 or KQC42874.1. Included by getModelFromHomology
- H2O + 1-phosphatidyl-1D-myo-inositol 3-phosphate (1-18:1, 2-16:1) -> phosphate + 1-phosphatidyl-1D-myo-inositol (1-18:1, 2-16:1) in the cytoplasm. PI 3-P phosphatase (1-18:1, 2-16:1), cytoplasm (EC 3.1.3.-, 3.1.3.36, 3.1.3.64), encoded by KQC41046.1 or KQC41448.1 or KQC42874.1. Included by getModelFromHomology
- H2O + 1-phosphatidyl-1D-myo-inositol 3-phosphate (1-16:0, 2-18:1) -> phosphate + 1-phosphatidyl-1D-myo-inositol (1-16:0, 2-18:1) in the cytoplasm. PI 3-P phosphatase (1-16:0, 2-18:1), cytoplasm (EC 3.1.3.-, 3.1.3.36, 3.1.3.64), encoded by KQC41046.1 or KQC41448.1 or KQC42874.1. Included by getModelFromHomology
- H2O + 1-phosphatidyl-1D-myo-inositol 3-phosphate (1-16:1, 2-18:1) -> phosphate + 1-phosphatidyl-1D-myo-inositol (1-16:1, 2-18:1) in the cytoplasm. PI 3-P phosphatase (1-16:1, 2-18:1), cytoplasm (EC 3.1.3.-, 3.1.3.36, 3.1.3.64), encoded by KQC41046.1 or KQC41448.1 or KQC42874.1. Included by getModelFromHomology
- H2O + 1-phosphatidyl-1D-myo-inositol 3-phosphate (1-18:0, 2-18:1) -> phosphate + 1-phosphatidyl-1D-myo-inositol (1-18:0, 2-18:1) in the cytoplasm. PI 3-P phosphatase (1-18:0, 2-18:1), cytoplasm (EC 3.1.3.-, 3.1.3.36, 3.1.3.64), encoded by KQC41046.1 or KQC41448.1 or KQC42874.1. Included by getModelFromHomology
- H2O + 1-phosphatidyl-1D-myo-inositol 3-phosphate (1-18:1, 2-18:1) -> phosphate + 1-phosphatidyl-1D-myo-inositol (1-18:1, 2-18:1) in the cytoplasm. PI 3-P phosphatase (1-18:1, 2-18:1), cytoplasm (EC 3.1.3.-, 3.1.3.36, 3.1.3.64), encoded by KQC41046.1 or KQC41448.1 or KQC42874.1. Included by getModelFromHomology
- H+ [vacuole] + L-asparagine [vacuole] -> H+ [cytoplasm] + L-asparagine [cytoplasm]. L-aspartate transport, encoded by KQC41444.1 or KQC42760.1. Included by getModelFromHomology
- H+ [vacuole] + L-glutamine [vacuole] -> H+ [cytoplasm] + L-glutamine [cytoplasm]. L-glutamine transport, encoded by KQC41444.1 or KQC42760.1. Included by getModelFromHomology
- L-isoleucine [vacuole] <-> L-isoleucine [cytoplasm]. L-isoleucine transport, encoded by KQC45297.1. Included by getModelFromHomology
- H+ [vacuole] + L-isoleucine [vacuole] -> H+ [cytoplasm] + L-isoleucine [cytoplasm]. L-isoleucine transport, encoded by KQC41444.1 or KQC42760.1. Included by getModelFromHomology
- L-leucine [vacuole] <-> L-leucine [cytoplasm]. L-leucine transport, vacuoluar, encoded by KQC45297.1. Included by getModelFromHomology
- H+ [vacuole] + L-leucine [vacuole] -> H+ [cytoplasm] + L-leucine [cytoplasm]. L-leucine transport, vacuoluar, encoded by KQC41444.1 or KQC42760.1. Included by getModelFromHomology
- L-tyrosine [vacuole] <-> L-tyrosine [cytoplasm]. L-tyrosine transport, encoded by KQC45297.1. Included by getModelFromHomology
- H+ [vacuole] + L-tyrosine [vacuole] -> H+ [cytoplasm] + L-tyrosine [cytoplasm]. L-tyrosine transport, encoded by KQC41444.1 or KQC42760.1. Included by getModelFromHomology
- L-serine + palmitoyl-CoA -> 3-ketosphinganine + carbon dioxide + coenzyme A in the endoplasmic reticulum. serine palmitotransferase (EC 2.3.1.50), encoded by KQC44914.1 and KQC42041.1. Included by getModelFromHomology

Genes: KQC44951.1, KQC44804.1, KQC45509.1, KQC42336.1, KQC41046.1, KQC41448.1, KQC42874.1, KQC41444.1, KQC42760.1, KQC45297.1, KQC44914.1, KQC42041.1

Subsystem: Autophagy - yeast